SRR9222456.asm1 (Gibbons-Lab/2021_microbiome_course_data): Exchange and demand reactions
Organism: an organism or community that the file does not name
282 reactions.

Boundary reactions, cytosol, leaves the system: 2-Octaprenyl-6-hydroxyphenol; Molybdate; Siroheme.

Boundary reactions, extracellular space, both ways: 1,4-alpha-D-glucan; 2',3'-Cyclic AMP; 2',3'-Cyclic CMP; 2',3'-Cyclic GMP; 2',3'-Cyclic UMP; 2,5-diketo-D-gluconate; 2-Aminoethylphosphonate; 2-Dehydro-3-deoxy-D-gluconate; 2 Hydroxymethyl phenol; N 2 methyl 3 5 dinitrophenyl 4 methyl 3 5 dinitroaniline; 2 methylpropanoic acid; 2-Oxobutanoate; 2-Phosphoglycolate; N N bis 3 5 dinitrotolyl amine; 3 CMP; 3 methylbutanoic acid; 3 UMP; 4-Aminobutanoate; 4-aminobenzoyl-glutamate; 4-Amino-5-hydroxymethyl-2-methylpyrimidine; 4-Hydroxy-benzyl alcohol; Trans 4 Hydroxy L proline; 5'-deoxyribose; L-alanine-L-glutamate; L-Cysteate; 4-aminobenzoate-glutamate; L Arabinitol; Acetate; Acetaldehyde; N-Acetyl-D-glucosamine; N-Acetyl-D-mannosamine; N-Acetylmuramate; N-Acetylneuraminate; R Acetoin; Adenine; Adenosine; Ala L asp L; Ala L glu L; D-Alanine; L-Alanine; L alaninylhistidine; L alaninylleucine; L alaninylthreonine; L alaninyltryptophan; Alginate 5 units of D mannuronate completelly acetylated; D-Allose; N-Acetyl-D-glucosamine(anhydrous)N-Acetylmuramic acid; L-Arabinose; Arbutin; L-Arginine; L-Ascorbate; L-Asparagine; L-Aspartate; Biotin; Benzoate; Calcium; L-Carnosine; Cellobiose; Cys Gly; Choline; Choline sulfate; N,N'-diacetylchitobiose; Citrate; Chloride; CO2; Carbon monoxide; Coenzyme A; Co2+; Creatine cytosol; L-Carnitine; Copper; L-Cysteine; Cytidine; 2,3-dihydroxybenzoate; Deoxyadenosine; DAMP; DCMP; Deoxycytidine; Dextrin; Deoxyguanosine; Diacetyl; Deoxyinosine; Deoxyribose; DTMP; DUMP; Deoxyuridine; 1-deoxy-D-xylulose; Enterochelin; Ethanolamine; Flavin adenine dinucleotide oxidized; Fe2+; Iron (Fe3+); Fe(III)dicitrate; Ferrypyoverdine P putida KT2440 specific; Fe-enterobactin; FMN C17H19N4O9P; Folate; Formate; N-Formimidoyl-L-glutamate; D-Fructose; Fumarate; Sn-Glycero-3-phosphocholine; Sn-Glycero-3-phosphoethanolamine; Glycerophosphoglycerol; Sn-Glycero-3-phospho-1-inositol; Glycerophosphoserine; Beta D-Galactose; D-Galactose; D-Galactarate; D Galactarate; Galactomannan(n=4 repeat units mannose, alpha-1,4 man); Galactomannan(n=6 repeat units mannose, alpha-1,4 man); Galactitol; D-Galacturonate; D-Glucosamine; Glycolaldehyde; D-Glucose; Alpha D-glucose; Glucomannan (n=4 repeat units, glc beta-1,4 man); Glucomannan (n=6 repeat units, glc beta-1,4 man); D-Gluconate; D-Glucarate; D-Glucuronate; L-Glutamine; L-Glutamate; Beta-1,3/1,4-glucan (Barley, n=4, Glc beta1->3,4 Glc); Beta-1,3/1,4-glucan (Barley, n=6, Glc beta1->3,4 Glc); Gly asn L; Gly asp L; Glycine; Gly glu L; Gly pro L C7H12N2O3; Glycine betaine; Glycerol 2-phosphate; Glycerol 3-phosphate; Glycerol; Glycolate; L glycinylglutamine; L glycinylglutamate; Glycylglycine; L Glycinylmethionine; Glycylphenylalanine; L glycinylserine; Guanosine; Oxidized glutathione; Reduced glutathione; Guanine; Hydrogen; Hydrogen peroxide; H2O.

Boundary reactions, extracellular space, both ways: Hydrogen sulfide; H+; Hydroxylamine; Bicarbonate; Hexanesulfonate; L-Histidine; L histidinylglycine; L histidinylhistidine; Hydroquinone; Hypoxanthine; Isobutanol; Indole 3 acetaldehyde; L-Isoleucine; Indole 3 acetate; Myo-Inositol; Inosine; Iron bound extracellular staphyloferrin A; Iron bound extracellular staphyloferrin B; Potassium; L-Lactate; Lactose; L-Leucine; Leucylleucine; Laminaribiose; L-Lysine; Alpha Methyl D glucoside; L-Malate; Maltose; Maltoheptaose; Maltohexaose; Maltotriose; Maltotetraose; D-Mannose; Mannobiose (beta-1,4); 2(alpha-D-Mannosyl)-D-glycerate; Mannotriose (beta-1,4); Beta Methylglucoside; Melibiose; Methanol; Met L ala L C8H16N2O3S; D-Methionine; L-Methionine; L methionine R oxide; L Methionine S oxide; L-methionine-R-sulfoxide; L-Methionine Sulfoxide; Magnesium; Manganese; D-Mannitol; Molybdate; Methanesulfonate; (2R,4S)-2-methyl-2,3,3,4-tetrahydroxytetrahydrofuran; Nitrogen; Ammonium; NMN; Nitrite; Nitrate; Nitric oxide; O2; Octadecenoate (n-C18:1); Ornithine; Oxalate; Phenylacetaldehyde; Phenylethyl alcohol; Phenethylamine; L-Phenylalanine; Protoheme; Phosphate; (R)-Pantothenate; Propanoyl phosphate; Diphosphate; L-Proline; L-Prolinylglycine; Proline-histidine-glutamine tripeptide; Pseudouridine; Putrescine; Pyridoxine; Pyoverdine P putida specific; Alpha-D-Ribose 5-phosphate; Raffinose; D-Ribose; Riboflavin C17H20N4O6; L-Rhamnose; Sulfur; Salmochelin-S4; Salmochelin-S4-Fe-III; Salicin; D-Sorbitol; Selenate; D-Serine; L-Serine; Serine-glutamine-glycine tripeptide; Selenite; Sulfite; Sulfate; Spermidine; Staphyloferrin A; Staphyloferrin B; Succinate; Sucrose; D-Tagatose; L-tartrate; Taurine; Tetrathionate; Tagatose; Thiamin; L-Threonine; L-Threonine O-3-phosphate; Thymine; Thymidine; 2 4 6 Trinitrotoluene; Trehalose; L-Tryptophan; Thiosulfate; L-Tyrosine; Undecaprenyl diphosphate; Undecaprenyl phosphate; UDPglucose; Uracil; Urate; Urea; Uridine; L-Valine; Xanthine; Xylotriose; D-Xylose; Xylan (4 backbone units, 1 glcur side chain); Xylobiose; Zinc.